One subsystem of Gut microbiome atlas model msp_0285, a genome-scale metabolic model of [Clostridium] sp. CAG:217 / Clostridiales bacterium CIM:MAG 317 1 (metagenomic species pangenome msp_0285): 3 reactions.
The model file names no subsystems; reactions are grouped by the subsystem or pathway that their identifiers have in BiGG, VMH, KEGG or MetaCyc, so a group may be only a fragment of its pathway.

reaction | equation | compartment | EC | gene rule | PMID
3-Oxopropanoate:NAD+ oxidoreductase (decarboxylating, | NAD + CoA + 3-Oxopropanoate → NADH + CO2 + Acetyl-CoA | cytosol | 1.2.1.18, 1.2.1.27 | - | -
3-Oxopropanoate:NADP+ oxidoreductase (decarboxylating, | NADP + CoA + 3-Oxopropanoate → NADPH + CO2 + Acetyl-CoA | cytosol | 1.2.1.18 | - | -
beta-Aminopropion aldehyde:NAD+ oxidoreductase | H2O + NAD + 3-Aminopropanal → NADH + 2 H+ + beta-Alanine | cytosol | 1.2.1.3 | - | -

Subsystem: beta-Alanine metabolism